P2_C2 (Mvgnu/glyclact): Arginine and proline metabolism
Organism: an organism or community that the file does not name
40 reactions and 25 genes.
The model file names no subsystems; reactions are grouped by the subsystem or pathway that their identifiers have in BiGG, VMH, KEGG or MetaCyc, so a group may be only a fragment of its pathway.

reaction | equation | compartment | EC | gene rule | PMID
Acetylornithine deacetylase | N2-Acetyl-L-ornithine + H2O -> Acetate + Ornithine | cytosol | 3.5.1.14, 3.5.1.16 | IIHBOHIA_01120 or IIHBOHIA_01967 or IIHBOHIA_04030 | -
Ornithine carbamoyltransferase | Carbamoyl phosphate + Ornithine <-> L-Citrulline + H+ + Phosphate | cytosol | 2.1.3.3 | IIHBOHIA_03632 | -
Argininosuccinate synthase | L-Aspartate + ATP + L-Citrulline -> AMP + N(omega)-(L-Arginino)succinate + H+ + Diphosphate | cytosol | 6.3.4.5 | IIHBOHIA_00305 | -
Argininosuccinate lyase | N(omega)-(L-Arginino)succinate <-> L-Arginine + Fumarate | cytosol | 4.3.2.1 | IIHBOHIA_00305 or IIHBOHIA_03630 | -
Arginine racemase | L-Arginine <-> D-Arginine | cytosol | - | - | -
L Arginine pyruvate transaminase | L-Arginine + Pyruvate <-> 2-Oxoarginine + L-Alanine | cytosol | 2.6.1.84 | - | -
Ornithine transaminase | 2-Oxoglutarate + Ornithine <-> L-Glutamate 5-semialdehyde + L-Glutamate | cytosol | 2.6.1.13 | IIHBOHIA_00617 | -
L-glutamate 5-semialdehyde dehydratase (spontaneous) | L-Glutamate 5-semialdehyde -> 1-Pyrroline-5-carboxylate + H2O + H+ | cytosol | - | - | -
1-pyrroline-5-carboxylate dehydrogenase | 1-Pyrroline-5-carboxylate + 2 H2O + NAD+ -> L-Glutamate + H+ + NADH | cytosol | 1.2.1.88, 1.5.1.12 | IIHBOHIA_00804 | -
N-acetylglutamate synthase | Acetyl-CoA + L-Glutamate -> N-Acetyl-L-glutamate + CoA + H+ | cytosol | 2.3.1.1 | IIHBOHIA_01801 | -
Acetylglutamate kinase | N-Acetyl-L-glutamate + ATP -> N-Acetyl-L-glutamyl 5-phosphate + ADP | cytosol | 2.7.2.8 | IIHBOHIA_03634 | -
N-acetyl-g-glutamyl-phosphate reductase | N-Acetyl-L-glutamate 5-semialdehyde + NADP+ + Phosphate <-> N-Acetyl-L-glutamyl 5-phosphate + H+ + NADPH | cytosol | 1.2.1.38 | IIHBOHIA_03636 | -
Acetylornithine transaminase | N2-Acetyl-L-ornithine + 2-Oxoglutarate <-> N-Acetyl-L-glutamate 5-semialdehyde + L-Glutamate | cytosol | 2.6.1.11 | IIHBOHIA_01142 or IIHBOHIA_03633 | -
N-acetylornithine deacetylase | N-Acetyl-L-glutamate 5-semialdehyde + H2O -> Acetate + L-Glutamate 5-semialdehyde | cytosol | - | IIHBOHIA_01967 | -
Glutamate 5-kinase | ATP + L-Glutamate -> ADP + L-Glutamate 5-phosphate | cytosol | 2.7.2.11 | IIHBOHIA_01222 | -
Glutamate-5-semialdehyde dehydrogenase | L-Glutamate 5-phosphate + H+ + NADPH -> L-Glutamate 5-semialdehyde + NADP+ + Phosphate | cytosol | 1.2.1.41 | IIHBOHIA_01231 | -
Glutamate 5 semialdehyde dehydrogenase | L-Glutamate 5-phosphate + H+ + NADH -> L-Glutamate 5-semialdehyde + NAD+ + Phosphate | cytosol | 1.2.1.41 | IIHBOHIA_01231 | -
2-keto-4-methylthiobutyrate transamination | 2-keto-4-methylthiobutyrate + L-Glutamate -> 2-Oxoglutarate + L-Methionine | cytosol | 2.6.1.5, 2.6.1.57 | - | -
4-aminobutyrate transaminase | 4-Aminobutanoate + 2-Oxoglutarate -> L-Glutamate + Succinic semialdehyde | cytosol | 2.6.1.19 | IIHBOHIA_01142 | -
Succinate-semialdehyde dehydrogenase (NAD) | H2O + NAD+ + Succinic semialdehyde -> 2 H+ + NADH + Succinate | cytosol | 1.2.1.16, 1.2.1.24 | IIHBOHIA_01594 or IIHBOHIA_02770 | -
Succinate-semialdehyde dehydrogenase (NADP) | H2O + NADP+ + Succinic semialdehyde -> 2 H+ + NADPH + Succinate | cytosol | 1.2.1.16, 1.2.1.79 | IIHBOHIA_01594 or IIHBOHIA_02770 | -
L erythro 4 Hydroxyglutamate2 oxoglutarate aminotransferase | 2-Oxoglutarate + L erythro 4 Hydroxyglutamate -> 4 Hydroxy 2 oxoglutarate + L-Glutamate | cytosol | 2.6.1.23 | - | -
Putrescine Transaminase | 2-Oxoglutarate + Putrescine -> 4-Aminobutanal + L-Glutamate | cytosol | 2.6.1.29, 2.6.1.82 | IIHBOHIA_01142 | -
Aminobutyraldehyde dehydrogenase | 4-Aminobutanal + H2O + NAD+ -> 4-Aminobutanoate + 2 H+ + NADH | cytosol | 1.2.1.-, 1.2.1.19, 1.2.1.3 | IIHBOHIA_00260 | -
Pyrroline-5-carboxylate reductase | 1-Pyrroline-5-carboxylate + 2 H+ + NADPH -> NADP+ + L-Proline | cytosol | 1.5.1.2 | IIHBOHIA_01792 | -
Proline dehydrogenase | FAD + L-Proline -> 1-Pyrroline-5-carboxylate + FADH2 + H+ | cytosol | 1.5.-.-, 1.5.99.8 | IIHBOHIA_00804 | -
Pyrroline-5-carboxylate reductase(nadh) | 1-Pyrroline-5-carboxylate + 2 H+ + NADH -> NAD+ + L-Proline | cytosol | 1.5.1.2, 1.5.99.8 | IIHBOHIA_01792 | -
PROR | L-Proline <-> D-Proline + H+ | cytosol | - | - | -
Adenosylmethionine decarboxylase | S-Adenosyl-L-methionine + H+ -> S-Adenosylmethioninamine + CO2 | cytosol | 4.1.1.50 | IIHBOHIA_00081 | -
Spermidine synthase | S-Adenosylmethioninamine + Putrescine -> 5-Methylthioadenosine + H+ + Spermidine | cytosol | 2.5.1.16 | IIHBOHIA_00084 | -
5  methylthioadenosine phosphorylase | 5-Methylthioadenosine + Phosphate -> 5-Methylthio-5-deoxy-D-ribose 1-phosphate + Adenine | cytosol | 2.4.2.28 | - | -
5-methylthioribose-1-phosphate isomerase | 5-Methylthio-5-deoxy-D-ribose 1-phosphate <-> 5-Methylthio-5-deoxy-D-ribulose 1-phosphate | cytosol | 5.3.1.23 | - | -
Aminopeptidase (pro-gly) | H2O + L-Prolinylglycine -> Glycine + L-Proline | cytosol | - | IIHBOHIA_01434 | -
Carbamoyl-phosphate synthase (glutamine-hydrolysing) | 2 ATP + L-Glutamine + H2O + Bicarbonate -> 2 ADP + Carbamoyl phosphate + L-Glutamate + 2 H+ + Phosphate | cytosol | 6.3.5.5 | IIHBOHIA_01546 or (IIHBOHIA_02652 and IIHBOHIA_02653) | -
Putrescine acetyltransferase | Acetyl-CoA + Putrescine -> N Acetylputrescine + CoA + H+ | cytosol | 2.3.1.57 | - | -
N acetylputrescine oxygen oxireductase  deaminating | N Acetylputrescine + H2O + O2 -> Hydrogen peroxide + N4 Acetylaminobutanal + Ammonium | cytosol | 1.4.3.4 | - | -
N4 AcetylaminobutanalNAD oxidoreductase | H2O + N4 Acetylaminobutanal + NAD+ -> 4 Acetamidobutanoate + 2 H+ + NADH | cytosol | 1.2.1.3 | IIHBOHIA_00260 | -
L hydroxyproline reductase  NADP | L 1 Pyrroline 3 hydroxy 5 carboxylate + 2 H+ + NADPH <-> Trans 4 Hydroxy L proline + NADP+ | cytosol | 1.5.1.12, 1.5.1.2 | - | -
Trans-4-Hydroxy-L-proline:NAD+ 5-oxidoreductase Arginine and proline metabolism EC:1.5.1.2 | Trans 4 Hydroxy L proline + NAD+ <-> L 1 Pyrroline 3 hydroxy 5 carboxylate + 2 H+ + NADH | cytosol | 1.5.1.12, 1.5.1.2 | IIHBOHIA_00804 | -
L-1-pyrroline-3-hydroxy-5-carboxylate dehydrogenase | L 1 Pyrroline 3 hydroxy 5 carboxylate + 2 H2O + NAD+ -> L erythro 4 Hydroxyglutamate + H+ + NADH | cytosol | 1.2.1.88, 1.5.1.12 | IIHBOHIA_00804 | -

Genes: IIHBOHIA_01142, IIHBOHIA_00260, IIHBOHIA_03634, IIHBOHIA_01801, IIHBOHIA_01120, IIHBOHIA_01967, IIHBOHIA_04030, IIHBOHIA_03633, IIHBOHIA_00081, IIHBOHIA_03636, IIHBOHIA_01434, IIHBOHIA_00305, IIHBOHIA_03630, IIHBOHIA_01546, IIHBOHIA_02652, IIHBOHIA_02653, IIHBOHIA_01231, IIHBOHIA_01222, IIHBOHIA_00804, IIHBOHIA_03632, IIHBOHIA_00617, IIHBOHIA_01792, IIHBOHIA_00084, IIHBOHIA_01594, IIHBOHIA_02770